One subsystem of EMBL GEMs Bacillus amyloliquefaciens DSM 7, a genome-scale metabolic model of Bacillus amyloliquefaciens DSM 7: 11 reactions and 14 genes.
The model file names no subsystems; reactions are grouped by the subsystem or pathway that their identifiers have in BiGG, VMH, KEGG or MetaCyc, so a group may be only a fragment of its pathway.

1. Alanyl aminopeptidase (cys-gly), EC 3.4.13.18
   Cys-Gly + H2O -> L-Cysteine + Glycine  (cytosol)
   Genes: WP_013352790.1 or WP_013353021.1 or WP_013353428.1

2. Cysteine synthase  Thiosulfate, EC 2.5.1.47, 2.5.1.49, 4.2.99.8
   O-Acetyl-L-serine + Reduced thioredoxin + Thiosulfate <-> Acetate + L-Cysteine + H+ + Sulfite + Oxidized thioredoxin  (cytosol)
   Genes: WP_013350780.1

3. Cysteine desulfurase
   L-Cysteine -> L-Alanine + Sulfur  (cytosol)
   Genes: WP_013353021.1

4. Sulfate adenyltransferase, EC 2.7.7.4
   ATP + GTP + H2O + Sulfate -> Adenosine 5'-phosphosulfate + GDP + Phosphate + Diphosphate  (cytosol)
   Genes: WP_003156451.1

5. Adenylyl-sulfate kinase, EC 2.7.1.25
   Adenosine 5'-phosphosulfate + ATP -> ADP + H+ + 3'-Phosphoadenylyl sulfate  (cytosol)
   Genes: WP_013352204.1 or WP_013353863.1

6. Phosphoadenylyl-sulfate reductase (thioredoxin), EC 1.8.4.8
   3'-Phosphoadenylyl sulfate + Reduced thioredoxin -> 2 H+ + Adenosine 3',5'-bisphosphate + Sulfite + Oxidized thioredoxin  (cytosol)
   Genes: trxA or WP_013352201.1

7. 3',5'-bisphosphate nucleotidase, EC 3.1.3.7
   H2O + Adenosine 3',5'-bisphosphate -> AMP + Phosphate  (cytosol)

8. Serine O-acetyltransferase, EC 2.3.1.30
   Acetyl-CoA + L-Serine <-> O-Acetyl-L-serine + CoA  (cytosol)
   Genes: J5X95_RS14845 or cysE

9. Cysteine synthase, EC 2.5.1.65
   O-Acetyl-L-serine + Hydrogen sulfide -> Acetate + L-Cysteine + H+  (cytosol)
   Genes: WP_014470835.1

10. Cysteine synthase, EC 2.5.1.47, 2.5.1.65
   O-Acetyl-L-serine + Hydrogen sulfide -> Acetate + L-Cysteine  (cytosol)
   Genes: WP_013350780.1

11. O-acetyl-L-serine sulfhydrylase, EC 2.5.1.47
   O-Acetyl-L-serine + Thiosulfate -> Acetate + S-Sulfo-L-cysteine  (cytosol)
   Genes: WP_013350780.1 or WP_013351870.1 or WP_013352258.1

Genes: WP_013352204.1, WP_013353863.1, WP_013350780.1, WP_013352790.1, WP_013353021.1, WP_013353428.1, WP_014470835.1, trxA, WP_013352201.1, WP_003156451.1, J5X95_RS14845, cysE, WP_013351870.1, WP_013352258.1

Subsystem: Cysteine Metabolism